L-aspartate degradation III (anaerobic) in an organism or community that the file does not name
Subsystem of LPlantarum (Anna-cell/mimeco), a genome-scale metabolic model of an organism or community that the file does not name. It holds 4 reactions and 3 genes.

reaction | equation | compartment | EC | gene rule | PMID
L-Glutamate:ammonia ligase (ADP-forming) | ATP + NH3 + L-Glutamate -> Phosphate + H+ + ADP + L-Glutamine | cytosol | 6.3.1.2 | WP_003640333.1 | -
L-Aspartate ammonia-lyase | L-Aspartate -> NH3 + Fumarate | cytosol | 4.3.1.1 | WP_003641313.1 or WP_022638701.1 | -
glutamine synthetase, putative | ATP + NH3 + Undecaprenyl-diphospho-N-acetylmuramoyl-(N-acetylglucosamine)-L-alanyl-D-glutamyl-L-lysyl-D-alanyl-D-alanine -> Phosphate + H+ + ADP + Undecaprenyl-diphospho-N-acetylmuramoyl-(N-acetylglucosamine)-L-alanyl-D-glutaminyl-L-lysyl-D-alanyl-D-alanine | cytosol | 6.3.1.2 | WP_003640333.1 | -
glutamine synthetase, putative | ATP + NH3 + Undecaprenyl-diphospho-N-acetylmuramoyl--N-acetylglucosamine-L-ala-D-glu-meso-2-6-diaminopimeloyl-D-ala-D-ala -> Phosphate + H+ + ADP + Undecaprenyl-diphospho-N-acetylmuramoyl-(N-acetylglucosamine)-L-alanyl-D-glutaminyl-meso-2,6-diaminopimeloyl-D-alanyl-D-alanine | cytosol | 6.3.1.2 | WP_003640333.1 | -

Genes: WP_003640333.1, WP_003641313.1, WP_022638701.1